One subsystem of Development C. militaris GSMM  (PanyawarinSoommat/Development-Cordyceps-militaris), a genome-scale metabolic model of an organism or community that the file does not name: 186 reactions and 23 genes.

- thiamin [cytosol] <=> thiamin [extracellular]. thiamin permease, encoded by CCM_00040 or CCM_05875. Transport, plasma membrane
- alpha-d-glucose [cytosol] <=> alpha-d-glucose [extracellular]. alpha-D-glucose permease, encoded by CCM_01166 or CCM_03583 or CCM_05726 or CCM_05984 or CCM_08290. Transport, plasma membrane
- nh3 [cytosol] <=> nh3 [extracellular]. ammonium permease, encoded by CCM_06254 or CCM_09076. Transport, plasma membrane
- beta-d-glucose [cytosol] <=> beta-d-glucose [extracellular]. beta-D-glucose permease, encoded by CCM_01166 or CCM_03583 or CCM_05726 or CCM_05984 or CCM_08290. Transport, plasma membrane
- cellobiose [cytosol] <=> cellobiose [extracellular]. cellobiose permease, encoded by CCM_00728 or CCM_07490 or CCM_08696. Transport, plasma membrane
- d-fructose [cytosol] <=> d-fructose [extracellular]. D-fruktose permease, encoded by CCM_01166 or CCM_03583 or CCM_05726 or CCM_05984 or CCM_08290. Transport, plasma membrane
- d-galactose [cytosol] <=> d-galactose [extracellular]. D-galactose permease, encoded by CCM_01166 or CCM_03583 or CCM_05726 or CCM_05984 or CCM_08290. Transport, plasma membrane
- glycine [cytosol] <=> glycine [extracellular]. glycine permease, encoded by CCM_02688 or CCM_08453 or CCM_00736 or CCM_09087 or CCM_09228 or CCM_06868. Transport, plasma membrane
- l-alanine [cytosol] <=> l-alanine [extracellular]. L-alanine permease, encoded by CCM_02688 or CCM_08453 or CCM_00736 or CCM_09087 or CCM_09228 or CCM_06868. Transport, plasma membrane
- l-arginine [cytosol] <=> l-arginine [extracellular]. L-arginine permease, encoded by CCM_02688 or CCM_08453 or CCM_00736 or CCM_09087 or CCM_09228 or CCM_06868 or CCM_02825 or CCM_04891 or CCM_08184. Transport, plasma membrane
- l-asparagine [cytosol] <=> l-asparagine [extracellular]. L-asparagine permease, encoded by CCM_02688 or CCM_08453 or CCM_00736 or CCM_09087 or CCM_09228 or CCM_06868. Transport, plasma membrane
- l-aspartate [cytosol] <=> l-aspartate [extracellular]. L-aspartate permease, encoded by CCM_02688 or CCM_08453 or CCM_00736 or CCM_09087 or CCM_09228 or CCM_06868. Transport, plasma membrane
- l-cysteine [cytosol] <=> l-cysteine [extracellular]. L-cysteine permease, encoded by CCM_02688 or CCM_08453 or CCM_00736 or CCM_09087 or CCM_09228 or CCM_06868. Transport, plasma membrane
- l-glutamate [cytosol] <=> l-glutamate [extracellular]. L-glutamate permease, encoded by CCM_02688 or CCM_08453 or CCM_00736 or CCM_09087 or CCM_09228 or CCM_06868. Transport, plasma membrane
- l-glutamine [cytosol] <=> l-glutamine [extracellular]. L-glutamine permease, encoded by CCM_02688 or CCM_08453 or CCM_00736 or CCM_09087 or CCM_09228 or CCM_06868. Transport, plasma membrane
- l-histidine [cytosol] <=> l-histidine [extracellular]. L-histidine permease, encoded by CCM_02688 or CCM_08453 or CCM_00736 or CCM_09087 or CCM_09228 or CCM_06868. Transport, plasma membrane
- l-isoleucine [cytosol] <=> l-isoleucine [extracellular]. L-isoleucine permease, encoded by CCM_02688 or CCM_08453 or CCM_00736 or CCM_09087 or CCM_09228 or CCM_06868. Transport, plasma membrane
- l-leucine [cytosol] <=> l-leucine [extracellular]. L-leucine permease, encoded by CCM_02688 or CCM_08453 or CCM_00736 or CCM_09087 or CCM_09228 or CCM_06868. Transport, plasma membrane
- l-lysine [cytosol] <=> l-lysine [extracellular]. L-lysine permease, encoded by CCM_02688 or CCM_08453 or CCM_00736 or CCM_09087 or CCM_09228 or CCM_06868 or CCM_02825 or CCM_04891 or CCM_08184. Transport, plasma membrane
- l-methionine [cytosol] <=> l-methionine [extracellular]. L-methionine permease, encoded by CCM_02688 or CCM_08453 or CCM_00736 or CCM_09087 or CCM_09228 or CCM_06868 or CCM_02825 or CCM_04891 or CCM_08184. Transport, plasma membrane
- l-phenylalanine [cytosol] <=> l-phenylalanine [extracellular]. L-phenylalanine permease, encoded by CCM_02688 or CCM_08453 or CCM_00736 or CCM_09087 or CCM_09228 or CCM_06868. Transport, plasma membrane
- l-proline [cytosol] <=> l-proline [extracellular]. L-proline permease, encoded by CCM_02688 or CCM_08453 or CCM_00736 or CCM_09087 or CCM_09228 or CCM_06868. Transport, plasma membrane
- l-serine [cytosol] <=> l-serine [extracellular]. L-serine permease, encoded by CCM_02688 or CCM_08453 or CCM_00736 or CCM_09087 or CCM_09228 or CCM_06868. Transport, plasma membrane
- l-threonine [cytosol] <=> l-threonine [extracellular]. L-threonine permease, encoded by CCM_02688 or CCM_08453 or CCM_00736 or CCM_09087 or CCM_09228 or CCM_06868. Transport, plasma membrane
- l-tryptophan [cytosol] <=> l-tryptophan [extracellular]. L-tryptophan permease, encoded by CCM_02688 or CCM_08453 or CCM_00736 or CCM_09087 or CCM_09228 or CCM_06868 or CCM_02825 or CCM_04891 or CCM_08184. Transport, plasma membrane
- l-tyrosine [cytosol] <=> l-tyrosine [extracellular]. L-tyrosine permease, encoded by CCM_02688 or CCM_08453 or CCM_00736 or CCM_09087 or CCM_09228 or CCM_06868. Transport, plasma membrane
- l-valine [cytosol] <=> l-valine [extracellular]. L-valine permease, encoded by CCM_02688 or CCM_08453 or CCM_00736 or CCM_09087 or CCM_09228 or CCM_06868. Transport, plasma membrane
- maltose [cytosol] <=> maltose [extracellular]. maltose permease, encoded by CCM_02688 or CCM_08453 or CCM_00736 or CCM_09087 or CCM_09228 or CCM_06868 or CCM_02825 or CCM_04891 or CCM_08184. Transport, plasma membrane
- myo-inositol [cytosol] <=> myo-inositol [extracellular]. myo-inositol permease, encoded by CCM_01532. Transport, plasma membrane
- nitrate [cytosol] <=> nitrate [extracellular]. nitrate permease, encoded by CCM_08737. Transport, plasma membrane
- alpha,alpha-trehalose [cytosol] <=> alpha,alpha-trehalose [extracellular]. trehalose permease, encoded by CCM_00728 or CCM_07490 or CCM_08696. Transport, plasma membrane
- uracil [cytosol] <=> uracil [extracellular]. uracil permease, encoded by CCM_00040 or CCM_05875. Transport, plasma membrane
- uridine [cytosol] <=> uridine [extracellular]. uridine permease, encoded by CCM_00040 or CCM_05875. Transport, plasma membrane
- cordycepin [cytosol] <=> cordycepin [extracellular]. cordycepin permease, no gene assigned. Transport, plasma membrane
- 2-oxoglutarate [cytosol] <=> 2-oxoglutarate [extracellular]. 2-oxoglutarate permease, no gene assigned. Transport, plasma membrane
- 4-aminobenzoate [cytosol] <=> 4-aminobenzoate [extracellular]. 4-aminobenzoate permease, no gene assigned. Transport, plasma membrane
- adenine [cytosol] <=> adenine [extracellular]. adenine permease, no gene assigned. Transport, plasma membrane
- anthranilate [cytosol] <=> anthranilate [extracellular]. anthranilate permease, no gene assigned. Transport, plasma membrane
- beta-alanine [cytosol] <=> beta-alanine [extracellular]. beta-alanine permease, no gene assigned. Transport, plasma membrane
- cellobiono-1,5-lactone [cytosol] <=> cellobiono-1,5-lactone [extracellular]. cellobiono-1,5-lactone permease, no gene assigned. Transport, plasma membrane
- chitosan [cytosol] <=> chitosan [extracellular]. chitosan permease, no gene assigned. Transport, plasma membrane
- choline [cytosol] <=> choline [extracellular]. choline transport protein, no gene assigned. Transport, plasma membrane
- citrate [cytosol] <=> citrate [extracellular]. citrate permease, no gene assigned. Transport, plasma membrane
- cytosine [cytosol] <=> cytosine [extracellular]. cytosine permease, no gene assigned. Transport, plasma membrane
- d-arabinose [cytosol] <=> d-arabinose [extracellular]. D-arabinose permease, no gene assigned. Transport, plasma membrane
- d-arabinitol [cytosol] <=> d-arabinitol [extracellular]. D-arabitol permease, no gene assigned. Transport, plasma membrane
- d-gluconate [cytosol] <=> d-gluconate [extracellular]. D-gluconate permease, no gene assigned. Transport, plasma membrane
- d-glucosamine [cytosol] <=> d-glucosamine [extracellular]. D-glucosamine permease, no gene assigned. Transport, plasma membrane
- d-xylose [cytosol] <=> d-xylose [extracellular]. D-xylose permease, no gene assigned. Transport, plasma membrane
- fmn [cytosol] <=> fmn [extracellular]. FNM permease, no gene assigned. Transport, plasma membrane
- fumarate [cytosol] <=> fumarate [extracellular]. fumarate permease, no gene assigned. Transport, plasma membrane
- gamma-aminobutyrate [cytosol] <=> gamma-aminobutyrate [extracellular]. gaba permease, no gene assigned. Transport, plasma membrane
- d-glucose [cytosol] <=> d-glucose [extracellular]. glucose permease, no gene assigned. Transport, plasma membrane
- glutathione [cytosol] <=> glutathione [extracellular]. glutathione permease, no gene assigned. Transport, plasma membrane
- glycerol [cytosol] <=> glycerol [extracellular]. glycerol permease, no gene assigned. Transport, plasma membrane
- glycogen [cytosol] <=> glycogen [extracellular]. glycogen permease, no gene assigned. Transport, plasma membrane
- glycolate [cytosol] <=> glycolate [extracellular]. glycolate permease, no gene assigned. Transport, plasma membrane
- biomass [cytosol] => biomass [extracellular]. growth, no gene assigned. Transport, plasma membrane
- guanine [cytosol] <=> guanine [extracellular]. guanine permease, no gene assigned. Transport, plasma membrane
- sulfite [cytosol] <=> sulfite [extracellular]. H2SO3 permease, no gene assigned. Transport, plasma membrane
- hypoxanthine [cytosol] <=> hypoxanthine [extracellular]. hypoxanthine permease, no gene assigned. Transport, plasma membrane
- isocitrate [cytosol] <=> isocitrate [extracellular]. isocitrate permease, no gene assigned. Transport, plasma membrane
- l-2-aminoadipate [cytosol] <=> l-2-aminoadipate [extracellular]. L-2-aminoadipate permease, no gene assigned. Transport, plasma membrane
- l-arabinose [cytosol] <=> l-arabinose [extracellular]. L-arabinose permease, no gene assigned. Transport, plasma membrane
- l-arabinitol [cytosol] <=> l-arabinitol [extracellular]. L-arabitol permease, no gene assigned. Transport, plasma membrane
- l-citrulline [cytosol] <=> l-citrulline [extracellular]. L-citrulline permease, no gene assigned. Transport, plasma membrane
- l-cystine [cytosol] <=> l-cystine [extracellular]. L-cystine permease, no gene assigned. Transport, plasma membrane
- l-dopaquinone [cytosol] <=> l-dopaquinone [extracellular]. L-dopaquinone permease, no gene assigned. Transport, plasma membrane
- l-homocysteine [cytosol] <=> l-homocysteine [extracellular]. L-homocysteine permease, no gene assigned. Transport, plasma membrane
- l-iditol [cytosol] <=> l-iditol [extracellular]. L-iditol permease, no gene assigned. Transport, plasma membrane
- l-ornithine [cytosol] <=> l-ornithine [extracellular]. L-ornithine permease, no gene assigned. Transport, plasma membrane
- l-ribulose [extracellular] => l-ribulose [cytosol]. L-ribulose permease, no gene assigned. Transport, plasma membrane
- l-sorbose [cytosol] <=> l-sorbose [extracellular]. L-sorbose permease, no gene assigned. Transport, plasma membrane
- (s)-malate [cytosol] <=> (s)-malate [extracellular]. malate permease, no gene assigned. Transport, plasma membrane
- maltotriose [cytosol] <=> maltotriose [extracellular]. maltotriose permease, no gene assigned. Transport, plasma membrane
- mannans [cytosol] <=> mannans [extracellular]. mannan permease, no gene assigned. Transport, plasma membrane
- d-mannitol [cytosol] <=> d-mannitol [extracellular]. mannitol permease, no gene assigned. Transport, plasma membrane
- melibiose [cytosol] <=> melibiose [extracellular]. melibiose permease, no gene assigned. Transport, plasma membrane
- n-acetyl-d-glucosamine [cytosol] <=> n-acetyl-d-glucosamine [extracellular]. N-acetyl-D-glucosamine permease, no gene assigned. Transport, plasma membrane
- nicotinamide [cytosol] <=> nicotinamide [extracellular]. nicotinamide permease, no gene assigned. Transport, plasma membrane
- oxalate [cytosol] <=> oxalate [extracellular]. oxalate permease, no gene assigned. Transport, plasma membrane
- oxaloacetate [cytosol] <=> oxaloacetate [extracellular]. oxaloacetate permease, no gene assigned. Transport, plasma membrane
- phosphate [cytosol] <=> phosphate [extracellular]. phosphate permease, no gene assigned. Transport, plasma membrane
- propionate [cytosol] <=> propionate [extracellular]. propanoate permease, no gene assigned. Transport, plasma membrane
- pyruvate [cytosol] <=> pyruvate [extracellular]. pyruvate permease, no gene assigned. Transport, plasma membrane
- quinolinate [cytosol] <=> quinolinate [extracellular]. quinolinate permease, no gene assigned. Transport, plasma membrane
- d-ribose [cytosol] <=> d-ribose [extracellular]. ribose permease, no gene assigned. Transport, plasma membrane
- starch [cytosol] <=> starch [extracellular]. starch permease, no gene assigned. Transport, plasma membrane
- succinate [cytosol] <=> succinate [extracellular]. succinate permease, no gene assigned. Transport, plasma membrane
- sulfate [cytosol] <=> sulfate [extracellular]. sulfate permease, no gene assigned. Transport, plasma membrane
- sulfur [cytosol] <=> sulfur [extracellular]. sulfur permease, no gene assigned. Transport, plasma membrane
- urea [cytosol] <=> urea [extracellular]. urea permease, no gene assigned. Transport, plasma membrane
- valerate [cytosol] <=> valerate [extracellular]. valerate permease, no gene assigned. Transport, plasma membrane
- xanthine [cytosol] <=> xanthine [extracellular]. xanthine permease, no gene assigned. Transport, plasma membrane
- xylans [cytosol] <=> xylans [extracellular]. xylans permease, no gene assigned. Transport, plasma membrane
- xylitol [cytosol] <=> xylitol [extracellular]. xylitol permease, no gene assigned. Transport, plasma membrane
- h2s [cytosol] <=> h2s [extracellular]. sulfide permease, no gene assigned. Transport, plasma membrane
- nitrite [cytosol] <=> nitrite [extracellular]. nitrite permease, no gene assigned. Transport, plasma membrane
- 4-hydroxyphenoxyacetate [cytosol] <=> 4-hydroxyphenoxyacetate [extracellular]. 4-hydroxyphenoxyacetate  plasma membrane diffusion, no gene assigned. Transport, plasma membrane
- acetate [cytosol] <=> acetate [extracellular]. acetate plasma membrane diffusion, no gene assigned. Transport, plasma membrane
- adenosine 3-monophosphate [cytosol] <=> adenosine 3-monophosphate [extracellular]. artificial protein permease, no gene assigned. Transport, plasma membrane
- butyrate [cytosol] <=> butyrate [extracellular]. butyrate  plasma membrane diffusion, no gene assigned. Transport, plasma membrane
- co2 [cytosol] <=> co2 [extracellular]. CO2 plasma membrane diffusion, no gene assigned. Transport, plasma membrane
- decanoate [cytosol] <=> decanoate [extracellular]. decanoate plasma membrane diffusion, no gene assigned. Transport, plasma membrane
- formate [cytosol] <=> formate [extracellular]. formate plasma membrane diffusion, no gene assigned. Transport, plasma membrane
- h2o [cytosol] <=> h2o [extracellular]. H2O plasma membrane diffusion, no gene assigned. Transport, plasma membrane
- heptadecenoate [cytosol] <=> heptadecenoate [extracellular]. heptadecenoate plasma membrane diffusion, no gene assigned. Transport, plasma membrane
- heptanoate [cytosol] <=> heptanoate [extracellular]. heptanoate plasma membrane diffusion, no gene assigned. Transport, plasma membrane
- hexadecadienoate [cytosol] <=> hexadecadienoate [extracellular]. hexadecadienoate plasma membrane diffusion, no gene assigned. Transport, plasma membrane
- hexadecenoate [cytosol] <=> hexadecenoate [extracellular]. hexadecenoate plasma membrane diffusion, no gene assigned. Transport, plasma membrane
- hexanoate [cytosol] <=> hexanoate [extracellular]. hexanoate plasma membrane diffusion, no gene assigned. Transport, plasma membrane
- arachidate [cytosol] <=> arachidate [extracellular]. icosanoate plasma membrane diffusion, no gene assigned. Transport, plasma membrane
- laurate [cytosol] <=> laurate [extracellular]. laurate plasma membrane diffusion, no gene assigned. Transport, plasma membrane
- (s)-lactate [cytosol] <=> (s)-lactate [extracellular]. L-lactate plasma membrane diffusion, no gene assigned. Transport, plasma membrane
- heptadecanoate [cytosol] <=> heptadecanoate [extracellular]. margarate plasma membrane diffusion, no gene assigned. Transport, plasma membrane
- methanol [cytosol] <=> methanol [extracellular]. methanol plasma membrane diffusion, no gene assigned. Transport, plasma membrane
- myristate [cytosol] <=> myristate [extracellular]. myristate plasma membrane diffusion, no gene assigned. Transport, plasma membrane
- nonanoate [cytosol] <=> nonanoate [extracellular]. nonanoate plasma membrane diffusion, no gene assigned. Transport, plasma membrane
- o2 [cytosol] <=> o2 [extracellular]. O2 plasma membrane diffusion, no gene assigned. Transport, plasma membrane
- linoleate [cytosol] <=> linoleate [extracellular]. octadecadienoate plasma membrane diffusion, no gene assigned. Transport, plasma membrane
- linolenate [cytosol] <=> linolenate [extracellular]. octadecatrienoate plasma membrane diffusion, no gene assigned. Transport, plasma membrane
- oleate [cytosol] <=> oleate [extracellular]. octadecenoate plasma membrane diffusion, no gene assigned. Transport, plasma membrane
- octanoate [cytosol] <=> octanoate [extracellular]. octanoate plasma membrane diffusion, no gene assigned. Transport, plasma membrane
- palmitate [cytosol] <=> palmitate [extracellular]. palmitate plasma membrane diffusion, no gene assigned. Transport, plasma membrane
- pentadecanoate [cytosol] <=> pentadecanoate [extracellular]. pentadecanoate plasma membrane diffusion, no gene assigned. Transport, plasma membrane
- phenoxyacetate [cytosol] <=> phenoxyacetate [extracellular]. phenoxyacetate  plasma membrane diffusion, no gene assigned. Transport, plasma membrane
- phenylacetate [cytosol] <=> phenylacetate [extracellular]. phenylacetate  plasma membrane diffusion, no gene assigned. Transport, plasma membrane
- stearate [cytosol] <=> stearate [extracellular]. stearate plasma membrane diffusion, no gene assigned. Transport, plasma membrane
- m-toluic acid [cytosol] <=> m-toluic acid [extracellular]. m-toluic acid transport rxn, no gene assigned. Transport, plasma membrane
- nonanoic acid [cytosol] => nonanoic acid [extracellular]. nonanoic acid transport rxn, no gene assigned. Transport, plasma membrane
- dodecanoic acid [cytosol] => dodecanoic acid [extracellular]. dodecanoic acid transport rxn, no gene assigned. Transport, plasma membrane
- 3-oxooctanoic acid [cytosol] <=> 3-oxooctanoic acid [extracellular]. 3-oxooctanoic acid transport rxn, no gene assigned. Transport, plasma membrane
- (-)-methyl jasmonate [cytosol] <=> (-)-methyl jasmonate [extracellular]. (-)-methyl jasmonate transport rxn, no gene assigned. Transport, plasma membrane
- trilaurin [cytosol] <=> trilaurin [extracellular]. trilaurin transport rxn, no gene assigned. Transport, plasma membrane
- melamine cyanurate [cytosol] => melamine cyanurate [extracellular]. melamine cyanurate transport rxn, no gene assigned. Transport, plasma membrane
- benzenesulfonate [cytosol] <=> benzenesulfonate [extracellular]. benzenesulfonate transport rxn, no gene assigned. Transport, plasma membrane
- fructosyllysine(1+) [cytosol] <=> fructosyllysine(1+) [extracellular]. fructosyllysine(1+) transport rxn, no gene assigned. Transport, plasma membrane
- Aleprylic acid [cytosol] <=> Aleprylic acid [extracellular]. Aleprylic acid transport rxn, no gene assigned. Transport, plasma membrane
- 3Z,5E-tridecadienoic acid [cytosol] <=> 3Z,5E-tridecadienoic acid [extracellular]. 3Z,5E-tridecadienoic acid transport rxn, no gene assigned. Transport, plasma membrane
- (9R,13R)-1a,1b-dihomo-jasmonic acid [cytosol] <=> (9R,13R)-1a,1b-dihomo-jasmonic acid [extracellular]. (9R,13R)-1a,1b-dihomo-jasmonic acid transport rxn, no gene assigned. Transport, plasma membrane
- NeuAcalpha2-3Galbeta-Cer(d18:1/20:0) [cytosol] => NeuAcalpha2-3Galbeta-Cer(d18:1/20:0) [extracellular]. NeuAcalpha2-3Galbeta-Cer(d18:1/20:0) transport rxn, no gene assigned. Transport, plasma membrane
- cis-9-dodecenoic acid [cytosol] => cis-9-dodecenoic acid [extracellular]. cis-9-dodecenoic acid transport rxn, no gene assigned. Transport, plasma membrane
- 1-hexadecyl-2-amino-2-deoxy-sn-glycerol [cytosol] => 1-hexadecyl-2-amino-2-deoxy-sn-glycerol [extracellular]. 1-hexadecyl-2-amino-2-deoxy-sn-glycerol transport rxn, no gene assigned. Transport, plasma membrane
- N-Isobutyl decanamide [cytosol] <=> N-Isobutyl decanamide [extracellular]. N-Isobutyl decanamide transport rxn, no gene assigned. Transport, plasma membrane
- Dilauryl tartrate [cytosol] <=> Dilauryl tartrate [extracellular]. Dilauryl tartrate transport rxn, no gene assigned. Transport, plasma membrane
- Sodium cyclohexyl succinate [cytosol] => Sodium cyclohexyl succinate [extracellular]. Sodium cyclohexyl succinate transport rxn, no gene assigned. Transport, plasma membrane
- discadenine [cytosol] => discadenine [extracellular]. discadenine transport rxn, no gene assigned. Transport, plasma membrane
- mannopine [cytosol] => mannopine [extracellular]. mannopine transport rxn, no gene assigned. Transport, plasma membrane
- 2,4,5-Trimethylaniline [cytosol] => 2,4,5-Trimethylaniline [extracellular]. 2,4,5-Trimethylaniline transport rxn, no gene assigned. Transport, plasma membrane
- sphingosine [cytosol] => sphingosine [extracellular]. sphingosine transport rxn, no gene assigned. Transport, plasma membrane
- Carbocyclic-3'-amino-adenosine [cytosol] => Carbocyclic-3'-amino-adenosine [extracellular]. Carbocyclic-3'-amino-adenosine transport rxn, no gene assigned. Transport, plasma membrane
- cis-2-Methoxycinnamic acid [cytosol] <=> cis-2-Methoxycinnamic acid [extracellular]. cis-2-Methoxycinnamic acid transport rxn, no gene assigned. Transport, plasma membrane
- 3,4-Dihydro-3-thioxo-1,2,4-triazin-5(2H)-one [cytosol] <=> 3,4-Dihydro-3-thioxo-1,2,4-triazin-5(2H)-one [extracellular]. 3,4-Dihydro-3-thioxo-1,2,4-triazin-5(2H)-one transport rxn, no gene assigned. Transport, plasma membrane
- (R)-(+)-1,1,1-Trifluoro-2-octanol [cytosol] <=> (R)-(+)-1,1,1-Trifluoro-2-octanol [extracellular]. (R)-(+)-1,1,1-Trifluoro-2-octanol transport rxn, no gene assigned. Transport, plasma membrane
- Octadecyl naphthalene sulfonate [cytosol] <=> Octadecyl naphthalene sulfonate [extracellular]. Octadecyl naphthalene sulfonate transport rxn, no gene assigned. Transport, plasma membrane
- 8-Bromoadenosine [cytosol] <=> 8-Bromoadenosine [extracellular]. 8-Bromoadenosine transport rxn, no gene assigned. Transport, plasma membrane
- 1-{3-[(Diethoxymethyl)silyl]propyl}pyrrolidine-2,5-dione [cytosol] => 1-{3-[(Diethoxymethyl)silyl]propyl}pyrrolidine-2,5-dione [extracellular]. 1-{3-[(Diethoxymethyl)silyl]propyl}pyrrolidine-2,5-dione transport rxn, no gene assigned. Transport, plasma membrane
- 1-Aminocyclohexanecarboxylic acid [cytosol] => 1-Aminocyclohexanecarboxylic acid [extracellular]. 1-Aminocyclohexanecarboxylic acid transport rxn, no gene assigned. Transport, plasma membrane
- L-Lysine mono(3-methyl-2-oxobutyrate) [cytosol] <=> L-Lysine mono(3-methyl-2-oxobutyrate) [extracellular]. L-Lysine mono(3-methyl-2-oxobutyrate) transport rxn, no gene assigned. Transport, plasma membrane
- 2,6-Diaminopurine 2',3'-dideoxyriboside [cytosol] => 2,6-Diaminopurine 2',3'-dideoxyriboside [extracellular]. 2,6-Diaminopurine 2',3'-dideoxyriboside transport rxn, no gene assigned. Transport, plasma membrane
- Piperidine, 1-(3-(triethylsilyl)propyl)-, hydrochloride [cytosol] => Piperidine, 1-(3-(triethylsilyl)propyl)-, hydrochloride [extracellular]. Piperidine, 1-(3-(triethylsilyl)propyl)-, hydrochloride transport rxn, no gene assigned. Transport, plasma membrane
- Adenosine, 3'-amino-3'-deoxy-2'-O-methyl- [cytosol] => Adenosine, 3'-amino-3'-deoxy-2'-O-methyl- [extracellular]. Adenosine, 3'-amino-3'-deoxy-2'-O-methyl- transport rxn, no gene assigned. Transport, plasma membrane
- Benzoic acid, 4-amino-2-(benzyloxy)-, 3-piperidinopropyl ester, hydrogen phosphate [cytosol] => Benzoic acid, 4-amino-2-(benzyloxy)-, 3-piperidinopropyl ester, hydrogen phosphate [extracellular]. Benzoic acid, 4-amino-2-(benzyloxy)-, 3-piperidinopropyl ester, hydrogen phosphate transport rxn, no gene assigned. Transport, plasma membrane
- Succinic acid, tert-butyl ester, sodium salt [cytosol] <=> Succinic acid, tert-butyl ester, sodium salt [extracellular]. Succinic acid, tert-butyl ester, sodium salt transport rxn, no gene assigned. Transport, plasma membrane
- Decanoic acid, 1,2-ethanediylbis(oxy-2,1-ethanediyl) ester [cytosol] => Decanoic acid, 1,2-ethanediylbis(oxy-2,1-ethanediyl) ester [extracellular]. Decanoic acid, 1,2-ethanediylbis(oxy-2,1-ethanediyl) ester transport rxn, no gene assigned. Transport, plasma membrane
- 2,2-Dichloroethane-1-peroxol [cytosol] <=> 2,2-Dichloroethane-1-peroxol [extracellular]. 2,2-Dichloroethane-1-peroxol transport rxn, no gene assigned. Transport, plasma membrane
- n-adenosylaziridine [cytosol] => n-adenosylaziridine [extracellular]. n-adenosylaziridine transport rxn, no gene assigned. Transport, plasma membrane
- Adenosine, 2-amino-3'-deoxy-3'-fluoro- [cytosol] => Adenosine, 2-amino-3'-deoxy-3'-fluoro- [extracellular]. Adenosine, 2-amino-3'-deoxy-3'-fluoro- transport rxn, no gene assigned. Transport, plasma membrane
- Methanol, (4,6-bis(bis(butoxymethyl)amino)-s-triazin-2-ylimino)di- [cytosol] => Methanol, (4,6-bis(bis(butoxymethyl)amino)-s-triazin-2-ylimino)di- [extracellular]. Methanol, (4,6-bis(bis(butoxymethyl)amino)-s-triazin-2-ylimino)di- transport rxn, no gene assigned. Transport, plasma membrane
- 1,3,5-Triazine-2,4-diamine, N,N,N',N'-tetramethyl-6-nitro- [cytosol] => 1,3,5-Triazine-2,4-diamine, N,N,N',N'-tetramethyl-6-nitro- [extracellular]. 1,3,5-Triazine-2,4-diamine, N,N,N',N'-tetramethyl-6-nitro- transport rxn, no gene assigned. Transport, plasma membrane
- Benzenesulfonic acid, 4-methyl-, compd. with N,N-diethylethanamine (1:1) [cytosol] <=> Benzenesulfonic acid, 4-methyl-, compd. with N,N-diethylethanamine (1:1) [extracellular]. Benzenesulfonic acid, 4-methyl-, compd. with N,N-diethylethanamine (1:1) transport rxn, no gene assigned. Transport, plasma membrane
- 1,1-Propanediol, 2,2,3,3,3-pentafluoro- [cytosol] => 1,1-Propanediol, 2,2,3,3,3-pentafluoro- [extracellular]. 1,1-Propanediol, 2,2,3,3,3-pentafluoro- transport rxn, no gene assigned. Transport, plasma membrane
- Diallylmelamine [cytosol] => Diallylmelamine [extracellular]. Diallylmelamine transport rxn, no gene assigned. Transport, plasma membrane
- Monoethanolamine myristate [cytosol] => Monoethanolamine myristate [extracellular]. Monoethanolamine myristate transport rxn, no gene assigned. Transport, plasma membrane
- Urea, 1,1'-ethylenebis(3-(2-chloroethyl)-1-nitroso- [cytosol] => Urea, 1,1'-ethylenebis(3-(2-chloroethyl)-1-nitroso- [extracellular]. Urea, 1,1'-ethylenebis(3-(2-chloroethyl)-1-nitroso- transport rxn, no gene assigned. Transport, plasma membrane
- Heptadecanoyl Ethanolamide [cytosol] => Heptadecanoyl Ethanolamide [extracellular]. Heptadecanoyl Ethanolamide transport rxn, no gene assigned. Transport, plasma membrane
- PA(17:0/14:1(9Z)) [cytosol] => PA(17:0/14:1(9Z)) [extracellular]. PA(17:0/14:1(9Z)) transport rxn, no gene assigned. Transport, plasma membrane
- 17,20-dimethyl Prostaglandin F1� [cytosol] => 17,20-dimethyl Prostaglandin F1� [extracellular]. 17,20-dimethyl Prostaglandin F1� transport rxn, no gene assigned. Transport, plasma membrane
- 3-phosphonooxypyruvate [cytosol] => 3-phosphonooxypyruvate [extracellular]. 3-phosphonooxypyruvate transport rxn, no gene assigned. Transport, plasma membrane
- sphinganine [cytosol] => sphinganine [extracellular]. sphinganine transport rxn, no gene assigned. Transport, plasma membrane
- (2S,3R)-2-aminoheptadecane-1,3-diol [cytosol] => (2S,3R)-2-aminoheptadecane-1,3-diol [extracellular]. (2S,3R)-2-aminoheptadecane-1,3-diol transport rxn, no gene assigned. Transport, plasma membrane
- phytosphingosine [cytosol] => phytosphingosine [extracellular]. phytosphingosine transport rxn, no gene assigned. Transport, plasma membrane
- monolysocardiolipin [cytosol] => monolysocardiolipin [extracellular]. monolysocardiolipin transporter, no gene assigned. Transport, plasma membrane
- C16 Sphinganine [cytosol] => C16 Sphinganine [extracellular]. C16 Sphinganine transport rxn, no gene assigned. Transport, plasma membrane
- d-mannose [extracellular] => d-mannose [cytosol]. D-mannose permease, encoded by CCM_01166 or CCM_03583 or CCM_05726 or CCM_05984 or CCM_08290. Transport, plasma membrane
- d-mannose [cytosol] <=> d-mannose [extracellular]. D-mannose permease, no gene assigned. Transport, plasma membrane

Genes: CCM_00040, CCM_05875, CCM_01166, CCM_03583, CCM_05726, CCM_05984, CCM_08290, CCM_06254, CCM_09076, CCM_00728, CCM_07490, CCM_08696, CCM_02688, CCM_08453, CCM_00736, CCM_09087, CCM_09228, CCM_06868, CCM_02825, CCM_04891, CCM_08184, CCM_01532, CCM_08737

Subsystem: Transport, plasma membrane